KBase model GCF_000316625.1: Thiamine metabolism
Organism: Nostoc sp. PCC 7107
6 reactions and 5 genes.
The model file names no subsystems; reactions are grouped by the subsystem or pathway that their identifiers have in BiGG, VMH, KEGG or MetaCyc, so a group may be only a fragment of its pathway.

- ATP + Toxopyrimidine <=> ADP + H+ + 4-Amino-5-phosphomethyl-2-methylpyrimidine in the cytosol. ATP:4-amino-5-hydroxymethyl-2-methylpyrimidine 5-phosphotransferase (EC 2.7.1.49), encoded by NOS7107_RS01495. KEGG R03471.
- ATP + H+ + 4-Amino-5-phosphomethyl-2-methylpyrimidine <=> ADP + 4-Amino-2-methyl-5-diphosphomethylpyrimidine in the cytosol. ATP:4-amino-2-methyl-5-phosphomethylpyrimidine phosphotransferase (EC 2.7.4.7), encoded by NOS7107_RS01495. KEGG R04509.
- 4-Methyl-5--2-phosphoethyl-thiazole + 4-Amino-2-methyl-5-diphosphomethylpyrimidine <=> PPi + Thiamine phosphate in the cytosol. 2-methyl-4-amino-5-hydroxymethylpyrimidine-diphosphate:4-methyl-5-(2-phosphoethyl)-thiazole 2-methyl-4-aminopyridine-5-methenyltransferase (EC 2.5.1.3), encoded by NOS7107_RS12345. KEGG R03223.
- ATP + H+ + Thiamine phosphate <=> ADP + TPP in the cytosol. ATP:thiamin-phosphate phosphotransferase (EC 2.7.4.16), encoded by NOS7107_RS11255. KEGG R00617.
- Glycine => 3 H+ + Iminoglycine in the cytosol. glycine oxidase (EC 1.4.3.19), encoded by NOS7107_RS06510. KEGG R07463.
- Pyruvate + H+ + Glyceraldehyde3-phosphate => CO2 + 1-deoxy-D-xylulose5-phosphate in the cytosol. 1-Deoxy-D-xylulose-5-phosphate pyruvate-lyase (carboxylating) (EC 2.2.1.7), encoded by NOS7107_RS23995. KEGG R05636.